bsubtilis (hollowjellyfish0405/GEM-Analysis-gapseq-AlphaGEM-Zebrafish): vanillin biosynthesis I
Organism: an organism or community that the file does not name
86 reactions and 2 genes.

- H+ + O2 + NADPH + Androstenedione => H2O + NADP + 19-Hydroxyandrostenedione in the cytosol. rxn01340 (EC 1.14.14.1, 1.14.14.2), encoded by sp_O08336_O08336 or sp_O08394_O08394.
- O2 + 19-Hydroxyandrostenedione + Reduced flavoprotein => 2 H2O + 19-Oxoandrostendione + Oxidized flavoprotein in the cytosol. 19-hydroxyandrostenedione,reduced-flavoprotein:oxygen 19-oxidoreductase (EC 1.14.14.1, 1.14.14.2), encoded by sp_O08336_O08336 or sp_O08394_O08394. KEGG R04759; MetaNetX MNXR109098.
- O2 + Reduced flavoprotein + RH <=> H2O + Oxidized flavoprotein + ROH in the cytosol. alkane,reduced-flavoprotein:oxygen oxidoreductase (RH-hydroxylating) (EC 1.14.14.1, 1.14.14.2), encoded by sp_O08336_O08336 or sp_O08394_O08394. KEGG R04122; MetaNetX MNXR108673.
- H+ + O2 + NADH + Estrone => H2O + NAD + 2-Hydroxyestrone in the cytosol. rxn01694 (EC 1.14.14.1, 1.14.14.2), encoded by sp_O08336_O08336 or sp_O08394_O08394. KEGG R02354; MetaNetX MNXR107459.
- H+ + O2 + NADPH + Estrone => H2O + NADP + 2-Hydroxyestrone in the cytosol. rxn01695 (EC 1.14.14.1, 1.14.14.2), encoded by sp_O08336_O08336 or sp_O08394_O08394. KEGG R02355; MetaNetX MNXR103523.
- H+ + O2 + NADPH + Estrone => H2O + NADP + 16alpha-Hydroxyestrone in the cytosol. rxn01696 (EC 1.14.14.1, 1.14.14.2), encoded by sp_O08336_O08336 or sp_O08394_O08394. KEGG R02356; MetaNetX MNXR103638.
- H+ + O2 + NADPH + Testosterone => H2O + NADP + 19-Hydroxytestosterone in the cytosol. rxn01811 (EC 1.14.14.1, 1.14.14.2), encoded by sp_O08336_O08336 or sp_O08394_O08394.
- O2 + 19-Hydroxytestosterone + Reduced flavoprotein => 2 H2O + Oxidized flavoprotein + 19-Oxotestosterone in the cytosol. 19-hydroxytestosterone,reduced-flavoprotein:oxygen 19-oxidoreductase (EC 1.14.14.1, 1.14.14.2), encoded by sp_O08336_O08336 or sp_O08394_O08394. KEGG R04761; MetaNetX MNXR109100.
- O2 + Reduced flavoprotein + 19-Oxotestosterone => H2O + Formate + Estradiol + Oxidized flavoprotein in the cytosol. 19-oxotestosterone,reduced-flavoprotein:oxygen oxidoreductase (aromatizing, formate-forming) (EC 1.14.14.1, 1.14.14.2), encoded by sp_O08336_O08336 or sp_O08394_O08394. KEGG R03087; MetaNetX MNXR107939.
- H2O + NADP + Formate + Estrone => O2 + NADPH + 19-Oxoandrostendione in the cytosol. rxn01691 (EC 1.14.14.1, 1.14.14.2), encoded by sp_O08336_O08336 or sp_O08394_O08394.
- H+ + O2 + NADH + Estradiol => H2O + NAD + 2-OH-Estradiol in the cytosol. rxn02214 (EC 1.14.14.1, 1.14.14.2), encoded by sp_O08336_O08336 or sp_O08394_O08394. KEGG R03088; MetaNetX MNXR107940.
- H+ + O2 + NADPH + Estradiol => H2O + NADP + Estriol in the cytosol. rxn02215 (EC 1.14.14.1, 1.14.14.2), encoded by sp_O08336_O08336 or sp_O08394_O08394. KEGG R03089; MetaNetX MNXR107941.
- H+ + O2 + NADPH + Estradiol => H2O + NADP + 2-OH-Estradiol in the cytosol. rxn02216 (EC 1.14.14.1, 1.14.14.2), encoded by sp_O08336_O08336 or sp_O08394_O08394. KEGG R03090; MetaNetX MNXR103767.
- H+ + O2 + NADPH + DHA => H2O + NADP + 16alpha-Hydroxydehydroepiandrosterone in the cytosol. rxn02448 (EC 1.14.14.1, 1.14.14.2), encoded by sp_O08336_O08336 or sp_O08394_O08394. KEGG R03408; MetaNetX MNXR108152.
- H2O + DNTP <=> H+ + H2S + Paraoxon in the cytosol. cytochrome P450, CYP711 clan  [SP:A8ITR3_CHLRE] (EC 1.14.14.1, 1.14.14.2), encoded by sp_O08336_O08336 or sp_O08394_O08394.
- H+ + O2 + NADPH + Naphthalene => H2O + NADP + (1R,2S)-Naphthalene epoxide in the cytosol. naphthalene, NADPH:oxygen oxidoreductase (RH-hydroxylating or -epoxidizing) (EC 1.14.14.1, 1.14.14.2), encoded by sp_O08336_O08336 or sp_O08394_O08394. KEGG R07000; MetaNetX MNXR110713.
- H+ + O2 + NADPH + Naphthalene => H2O + NADP + (1S,2R)-Naphthalene epoxide in the cytosol. Naphthalene, NADPH:oxygen oxidoreductase (RH-hydroxylating or -epoxidizing) (EC 1.14.14.1, 1.14.14.2), encoded by sp_O08336_O08336 or sp_O08394_O08394. KEGG R07001; MetaNetX MNXR110714.
- H+ + O2 + NADPH + 1-Nitronaphthalene => H2O + NADP + 1-Nitronaphthalene-7,8-oxide in the cytosol. 1-nitronaphthalene, NADPH:oxygen oxidoreductase (RH-hydroxylating or -epoxidizing) (EC 1.14.14.1, 1.14.14.2), encoded by sp_O08336_O08336 or sp_O08394_O08394. KEGG R07021; MetaNetX MNXR110733.
- H+ + O2 + NADPH + 1-Nitronaphthalene => H2O + NADP + 1-Nitronaphthalene-5,6-oxide in the cytosol. 1-nitronaphthalene, NADPH:oxygen oxidoreductase (RH-hydroxylating or -epoxidizing) (EC 1.14.14.1, 1.14.14.2), encoded by sp_O08336_O08336 or sp_O08394_O08394. KEGG R07022; MetaNetX MNXR110734.
- 15(S)-HPETE => 15H-11,12-EETA in the cytosol. rxn04848 (EC 1.14.14.1, 1.14.14.2), encoded by sp_O08336_O08336 or sp_O08394_O08394. KEGG R07042; MetaNetX MNXR110752.
- H2O + 15H-11,12-EETA <=> 11,12,15-THETA in the cytosol. rxn04850 (EC 1.14.14.1, 1.14.14.2), encoded by sp_O08336_O08336 or sp_O08394_O08394. KEGG R07044; MetaNetX MNXR110754.
- 15(S)-HPETE => 11H-14,15-EETA in the cytosol. rxn04849 (EC 1.14.14.1, 1.14.14.2), encoded by sp_O08336_O08336 or sp_O08394_O08394. KEGG R07043; MetaNetX MNXR110753.
- H2O + 11H-14,15-EETA <=> 11,14,15-THETA in the cytosol. rxn04851 (EC 1.14.14.1, 1.14.14.2), encoded by sp_O08336_O08336 or sp_O08394_O08394. KEGG R07045; MetaNetX MNXR110755.
- H+ + O2 + NADPH + Arachidonate => H2O + NADP + 19(S)-HETE in the cytosol. rxn04852 (EC 1.14.14.1, 1.14.14.2), encoded by sp_O08336_O08336 or sp_O08394_O08394. KEGG R07046; MetaNetX MNXR110756.
- H+ + O2 + NADPH + Arachidonate => H2O + NADP + 14,15-EET in the cytosol. rxn04854 (EC 1.14.14.1, 1.14.14.2), encoded by sp_O08336_O08336 or sp_O08394_O08394. KEGG R07048; MetaNetX MNXR110758.
- H+ + O2 + NADPH + Arachidonate => H2O + NADP + 11,12-EET in the cytosol. rxn04856 (EC 1.14.14.1, 1.14.14.2), encoded by sp_O08336_O08336 or sp_O08394_O08394. KEGG R07050; MetaNetX MNXR110760.
- H+ + O2 + NADPH + Arachidonate => H2O + NADP + 8,9-EET in the cytosol. rxn04857 (EC 1.14.14.1, 1.14.14.2), encoded by sp_O08336_O08336 or sp_O08394_O08394. KEGG R07051; MetaNetX MNXR110761.
- H+ + O2 + NADPH + Arachidonate => H2O + NADP + 5,6-EET in the cytosol. rxn04858 (EC 1.14.14.1, 1.14.14.2), encoded by sp_O08336_O08336 or sp_O08394_O08394. KEGG R07052; MetaNetX MNXR110762.
- H+ + O2 + NADPH + Arachidonate => H2O + NADP + 16(R)-HETE in the cytosol. rxn04860 (EC 1.14.14.1, 1.14.14.2), encoded by sp_O08336_O08336 or sp_O08394_O08394. KEGG R07054; MetaNetX MNXR110764.
- H+ + O2 + NADPH + Linoleate => H2O + NADP + 9(10)-EpOME in the cytosol. rxn04861 (EC 1.14.14.1, 1.14.14.2), encoded by sp_O08336_O08336 or sp_O08394_O08394. KEGG R07055; MetaNetX MNXR110765.
- H+ + O2 + NADPH + Linoleate => H2O + NADP + 12(13)-EpOME in the cytosol. rxn04862 (EC 1.14.14.1, 1.14.14.2), encoded by sp_O08336_O08336 or sp_O08394_O08394. KEGG R07056; MetaNetX MNXR110766.
- H+ + O2 + NADPH + Bromobenzene <=> H2O + NADP + Bromobenzene-3,4-oxide in the cytosol. bromobenzene, NADPH:oxygen oxidoreductase (RH-hydroxylating or -epoxidizing) (EC 1.14.14.1, 1.14.14.2), encoded by sp_O08336_O08336 or sp_O08394_O08394. KEGG R07066; MetaNetX MNXR110774.
- H+ + O2 + NADPH + Bromobenzene <=> H2O + NADP + Bromobenzene-2,3-oxide in the cytosol. bromobenzene, NADPH:oxygen oxidoreductase (RH-hydroxylating or -epoxidizing) (EC 1.14.14.1, 1.14.14.2), encoded by sp_O08336_O08336 or sp_O08394_O08394. KEGG R07068; MetaNetX MNXR110776.
- O2 + NADPH + 4-Bromophenol <=> H2O + NADP + 4-Bromophenol-2,3-epoxide in the cytosol. 4-bromophenol, NADPH:oxygen oxidoreductase (RH-hydroxylating or -epoxidizing) (EC 1.14.14.1, 1.14.14.2), encoded by sp_O08336_O08336 or sp_O08394_O08394. MetaNetX MNXR110783.
- H+ + O2 + NADPH + Benzpyrene => H2O + NADP + Benzo[a]pyrene-9,10-oxide in the cytosol. Benzpyrene, NADPH:oxygen oxidoreductase (RH-hydroxylating or -epoxidizing) (EC 1.14.14.1, 1.14.14.2), encoded by sp_O08336_O08336 or sp_O08394_O08394. KEGG R07079; MetaNetX MNXR110787.
- H+ + O2 + NADPH + Benzpyrene => H2O + NADP + Benzo[a]pyrene-7,8-oxide in the cytosol. Benzpyrene,NADPH:oxygen oxidoreductase (RH-hydroxylating or -epoxidizing) (EC 1.14.14.1, 1.14.14.2), encoded by sp_O08336_O08336 or sp_O08394_O08394. KEGG R07080; MetaNetX MNXR110788.
- H+ + O2 + NADPH + Benzpyrene => H2O + NADP + Benzo[a]pyrene-4,5-oxide in the cytosol. Benzpyrene,NADPH:oxygen oxidoreductase (RH-hydroxylating or -epoxidizing) (EC 1.14.14.1, 1.14.14.2), encoded by sp_O08336_O08336 or sp_O08394_O08394. KEGG R07081; MetaNetX MNXR110789.
- H+ + O2 + NADPH + Benzo[a]pyrene-7,8-diol => H2O + NADP + Benzo[a]pyrene-7,8-dihydrodiol-9,10-oxide in the cytosol. benzo[a]pyrene-7,8-diol, NADPH:oxygen oxidoreductase (RH-hydroxylating or -epoxidizing) (EC 1.14.14.1, 1.14.14.2), encoded by sp_O08336_O08336 or sp_O08394_O08394. KEGG R07085; MetaNetX MNXR110793.
- H+ + O2 + NADPH + 9-Hydroxybenzo[a]pyrene => H2O + NADP + 9-Hydroxybenzo[a]pyrene-4,5-oxide in the cytosol. 9-hydroxybenzo[a]pyrene, NADPH:oxygen oxidoreductase (RH-hydroxylating or -epoxidizing) (EC 1.14.14.1, 1.14.14.2), encoded by sp_O08336_O08336 or sp_O08394_O08394. KEGG R07087; MetaNetX MNXR110795.
- H+ + O2 + NADPH + Vinylidene chloride => H2O + NADP + 2,2-Dichloroacetaldehyde in the cytosol. 1,1-dichloroethylene, NADPH:oxygen oxidoreductase (RH-hydroxylating or -epoxidizing) (EC 1.14.14.1, 1.14.14.2), encoded by sp_O08336_O08336 or sp_O08394_O08394. KEGG R07088; MetaNetX MNXR110796.
- H+ + O2 + NADPH + Vinylidene chloride => H2O + NADP + 2,2-Dichlorooxirane in the cytosol. 1,1-dichloroethylene, NADPH:oxygen oxidoreductase (RH-hydroxylating or -epoxidizing) (EC 1.14.14.1, 1.14.14.2), encoded by sp_O08336_O08336 or sp_O08394_O08394. KEGG R07089; MetaNetX MNXR110797.
- H+ + O2 + NADPH + Vinylidene chloride => H2O + NADP + Chloroacetyl chloride in the cytosol. 1,1-dichloroethylene, NADPH:oxygen oxidoreductase (RH-hydroxylating or -epoxidizing) (EC 1.14.14.1, 1.14.14.2), encoded by sp_O08336_O08336 or sp_O08394_O08394. KEGG R07090; MetaNetX MNXR110798.
- H+ + O2 + NADPH + TCE => H2O + NADP + TCE epoxide in the cytosol. trichloroethene, NADPH:oxygen oxidoreductase (RH-hydroxylating or -epoxidizing) (EC 1.14.14.1, 1.14.14.2), encoded by sp_O08336_O08336 or sp_O08394_O08394. KEGG R07098; MetaNetX MNXR110806.
- H+ + O2 + NADPH + TCE => H2O + NADP + Chloral in the cytosol. trichloroethene, NADPH:oxygen oxidoreductase (RH-hydroxylating or -epoxidizing) (EC 1.14.14.1, 1.14.14.2), encoded by sp_O08336_O08336 or sp_O08394_O08394. KEGG R07099; MetaNetX MNXR110807.
- O2 + NADPH + 1,2-Dibromoethane => H2O + NADP + HBr + 2-Bromoacetaldehyde in the cytosol. 1,2-dibromoethane,NADPH:oxygen oxidoreductase (RH-hydroxylating or -epoxidizing) (EC 1.14.14.1, 1.14.14.2), encoded by sp_O08336_O08336 or sp_O08394_O08394. KEGG R07112; MetaNetX MNXR110820.
- O2 + Testosterone + Reduced flavoprotein => H2O + 7alpha-Hydroxytestosterone + Oxidized flavoprotein in the cytosol. testosterone 7alpha-hydroxylase (EC 1.14.14.1, 1.14.14.2), encoded by sp_O08336_O08336 or sp_O08394_O08394. KEGG R02503; MetaNetX MNXR107548.
- O2 + Reduced flavoprotein + Melatonin => H2O + Oxidized flavoprotein + 6-Hydroxymelatonin in the cytosol. substrate,reduced-flaboprotein:oxygen oxidoreductase (RH-hydroxylating or -epoxidizing) (EC 1.14.14.1, 1.14.14.2), encoded by sp_O08336_O08336 or sp_O08394_O08394. KEGG R03629; MetaNetX MNXR108309.
- O2 + Carboxylic acid + Reduced flavoprotein => H2O + Oxidized flavoprotein + alpha-Hydroxy fatty acid in the cytosol. Fatty acid,reduced-flaboprotein:oxygen oxidoreductase (RH-hydroxylating or -epoxidizing) (EC 1.14.14.1, 1.14.14.2), encoded by sp_O08336_O08336 or sp_O08394_O08394. KEGG R04121; MetaNetX MNXR108672.
- H+ + O2 + NADPH + Caffeine => H2O + NADP + Formaldehyde + Paraxanthine in the cytosol. rxn07729 (EC 1.14.14.1, 1.14.14.2), encoded by sp_O08336_O08336 or sp_O08394_O08394. KEGG R07939; MetaNetX MNXR111522.
- H+ + O2 + NADPH + Tamoxifen => H2O + NADP + Hydroxytamoxifen in the cytosol. rxn11795 (EC 1.14.14.1, 1.14.14.2), encoded by sp_O08336_O08336 or sp_O08394_O08394. KEGG R08267; MetaNetX MNXR111822.
- H+ + O2 + NADPH + N-Desmethyltamoxifen => H2O + NADP + Endoxifen in the cytosol. rxn11798 (EC 1.14.14.1, 1.14.14.2), encoded by sp_O08336_O08336 or sp_O08394_O08394. KEGG R08270; MetaNetX MNXR111825.
- H+ + O2 + NADPH + Tamoxifen => H2O + NADP + alpha-Hydroxytamoxifen in the cytosol. rxn11799 (EC 1.14.14.1, 1.14.14.2), encoded by sp_O08336_O08336 or sp_O08394_O08394. KEGG R08271; MetaNetX MNXR111826.
- H+ + O2 + NADPH + N-Desmethyltamoxifen => H2O + NADP + alpha-Hydroxy-N-desmethyltamoxifen in the cytosol. rxn11802 (EC 1.14.14.1, 1.14.14.2), encoded by sp_O08336_O08336 or sp_O08394_O08394. KEGG R08274; MetaNetX MNXR111829.
- H+ + O2 + NADPH + Cyclophosphamide anhydrous => H2O + NADP + 4-Hydroxycyclophosphamide in the cytosol. rxn11803 (EC 1.14.14.1, 1.14.14.2), encoded by sp_O08336_O08336 or sp_O08394_O08394. KEGG R08275; MetaNetX MNXR111830.
- H+ + O2 + NADPH + Ifosfamide => H2O + NADP + 4-Hydroxyifosfamide in the cytosol. rxn11813 (EC 1.14.14.1, 1.14.14.2), encoded by sp_O08336_O08336 or sp_O08394_O08394. KEGG R08285; MetaNetX MNXR111840.
- H+ + O2 + NADPH + Lidocaine => H2O + NADP + 3-Hydroxylidocaine in the cytosol. rxn11822 (EC 1.14.14.1, 1.14.14.2), encoded by sp_O08336_O08336 or sp_O08394_O08394. KEGG R08294; MetaNetX MNXR101068.
- H+ + O2 + NADPH + Felbamate => H2O + NADP + p-Hydroxyfelbamate in the cytosol. rxn11831 (EC 1.14.14.1, 1.14.14.2), encoded by sp_O08336_O08336 or sp_O08394_O08394. KEGG R08303; MetaNetX MNXR111855.
- H+ + O2 + NADPH + Felbamate => H2O + NADP + 2-Hydroxyfelbamate in the cytosol. rxn11832 (EC 1.14.14.1, 1.14.14.2), encoded by sp_O08336_O08336 or sp_O08394_O08394. KEGG R08304; MetaNetX MNXR111856.
- H+ + O2 + NADPH + Carbamazepine => H2O + NADP + Carbamazepine epoxide in the cytosol. rxn11840 (EC 1.14.14.1, 1.14.14.2), encoded by sp_O08336_O08336 or sp_O08394_O08394. KEGG R08312; MetaNetX MNXR111864.
- H+ + O2 + NADPH + Carbamazepine => H2O + NADP + 3-Hydroxycarbamazepine in the cytosol. rxn11841 (EC 1.14.14.1, 1.14.14.2), encoded by sp_O08336_O08336 or sp_O08394_O08394. KEGG R08313; MetaNetX MNXR111865.
- H+ + O2 + NADPH + Valproic acid => H2O + NADP + 4-OH-VPA in the cytosol. rxn11852 (EC 1.14.14.1, 1.14.14.2), encoded by sp_O08336_O08336 or sp_O08394_O08394. KEGG R08325; MetaNetX MNXR111876.
- H+ + O2 + NADPH + Valproic acid => H2O + NADP + 5-OH-VPA in the cytosol. rxn11853 (EC 1.14.14.1, 1.14.14.2), encoded by sp_O08336_O08336 or sp_O08394_O08394. KEGG R08326; MetaNetX MNXR111877.
- H+ + O2 + NADPH + Valproic acid => H2O + NADP + 3-OH-VPA in the cytosol. rxn11854 (EC 1.14.14.1, 1.14.14.2), encoded by sp_O08336_O08336 or sp_O08394_O08394. KEGG R08327; MetaNetX MNXR111878.
- H+ + O2 + NADPH + Tretin M => H2O + NADP + all-trans-18-Hydroxyretinoic acid in the cytosol. rxn11900 (EC 1.14.14.1, 1.14.14.2), encoded by sp_O08336_O08336 or sp_O08394_O08394. KEGG R08390; MetaNetX MNXR111935.
- H+ + O2 + NADPH + Tretin M => H2O + NADP + all-trans-5,6-Epoxyretinoic acid in the cytosol. rxn11901 (EC 1.14.14.1, 1.14.14.2), encoded by sp_O08336_O08336 or sp_O08394_O08394. KEGG R08391; MetaNetX MNXR111936.
- H+ + O2 + NADPH + Tretin M => H2O + NADP + all-trans-4-Hydroxyretinoic acid in the cytosol. rxn11902 (EC 1.14.14.1, 1.14.14.2), encoded by sp_O08336_O08336 or sp_O08394_O08394. KEGG R08392; MetaNetX MNXR111937.
- O2 + Androstenedione + Reduced flavoprotein => H2O + 19-Hydroxyandrostenedione + Oxidized flavoprotein in the cytosol. androstenedione,reduced-flavoprotein:oxygen 19-oxidoreductase (EC 1.14.14.1, 1.14.14.2), encoded by sp_O08336_O08336 or sp_O08394_O08394. KEGG R01840; MetaNetX MNXR107200.
- O2 + Testosterone + Reduced flavoprotein => H2O + 19-Hydroxytestosterone + Oxidized flavoprotein in the cytosol. testosterone,reduced-flavoprotein:oxygen 19-oxidoreductase (EC 1.14.14.1, 1.14.14.2), encoded by sp_O08336_O08336 or sp_O08394_O08394. KEGG R02501; MetaNetX MNXR107546.
- O2 + Reduced flavoprotein + Codeine => H2O + Formaldehyde + Morphine + Oxidized flavoprotein in the cytosol. rxn11992 (EC 1.14.14.1, 1.14.14.2), encoded by sp_O08336_O08336 or sp_O08394_O08394. KEGG R03697; MetaNetX MNXR108350.
- O2 + Morphine + Reduced flavoprotein => H2O + Formaldehyde + Oxidized flavoprotein + Normorphine in the cytosol. rxn12032 (EC 1.14.14.1, 1.14.14.2), encoded by sp_O08336_O08336 or sp_O08394_O08394. KEGG R08265; MetaNetX MNXR111820.
- O2 + Reduced flavoprotein + Tegafur => H2O + Oxidized flavoprotein + 5-FU + Succindialdehyde in the cytosol. rxn12024 (EC 1.14.14.1, 1.14.14.2), encoded by sp_O08336_O08336 or sp_O08394_O08394. KEGG R08225; MetaNetX MNXR111789.
- 2 O2 + 2 Reduced flavoprotein + Irinotecan => 2 H2O + 2 Oxidized flavoprotein + NPC + Glutaral in the cytosol. rxn12029 (EC 1.14.14.1, 1.14.14.2), encoded by sp_O08336_O08336 or sp_O08394_O08394. KEGG R08257; MetaNetX MNXR111812.
- O2 + Reduced flavoprotein + Codeine => H2O + Formaldehyde + Oxidized flavoprotein + Norcodeine in the cytosol. rxn12031 (EC 1.14.14.1, 1.14.14.2), encoded by sp_O08336_O08336 or sp_O08394_O08394. KEGG R08264; MetaNetX MNXR111819.
- O2 + DNTP + Reduced flavoprotein => H2O + Paraoxon + S + Oxidized flavoprotein in the cytosol. Parathion,reduced-flavoprotein:oxygen oxidoreductase (EC 1.14.14.1, 1.14.14.2), encoded by sp_O08336_O08336 or sp_O08394_O08394.
- O2 + Androstenedione + Reduced flavoprotein => H2O + Oxidized flavoprotein + 7alpha-Hydroxyandrostenedione in the cytosol. Androstenedione 7alpha-hydroxylase (EC 1.14.14.1, 1.14.14.2), encoded by sp_O08336_O08336 or sp_O08394_O08394. KEGG R01842; MetaNetX MNXR107201.
- H+ + O2 + NADPH + Benzo[a]pyrene-cis-7,8-dihydrodiol => H2O + NADP + Benzo[a]pyrene-7,8-dihydrodiol-9,10-oxide in the cytosol. benzo[a]pyrene-7,8-diol, NADPH:oxygen oxidoreductase (RH-hydroxylating or -epoxidizing) (EC 1.14.14.1, 1.14.14.2), encoded by sp_O08336_O08336 or sp_O08394_O08394.
- H+ + O2 + NADPH + Aflatoxin B1 => H2O + NADP + Aflatoxin Q1 in the cytosol. R09404 (EC 1.14.14.1, 1.14.14.2), encoded by sp_O08336_O08336 or sp_O08394_O08394.
- H+ + O2 + NADPH + Aflatoxin B1 => H2O + NADP + Aflatoxin M1 in the cytosol. R09405 (EC 1.14.14.1, 1.14.14.2), encoded by sp_O08336_O08336 or sp_O08394_O08394.
- H+ + O2 + NADPH + Aflatoxin M1 => H2O + NADP + Aflatoxin-M1-8,9-epoxide in the cytosol. R09406 (EC 1.14.14.1, 1.14.14.2), encoded by sp_O08336_O08336 or sp_O08394_O08394.
- H+ + O2 + NADPH + Aflatoxin B1 => H2O + NADP + Aflatoxin B1-endo-8,9-epoxide in the cytosol. R09407 (EC 1.14.14.1, 1.14.14.2), encoded by sp_O08336_O08336 or sp_O08394_O08394.
- H+ + O2 + NADPH + Aflatoxin B1 => H2O + NADP + 2,3-Epoxyaflatoxin B1 in the cytosol. R09408 (EC 1.14.14.1, 1.14.14.2), encoded by sp_O08336_O08336 or sp_O08394_O08394.
- H+ + O2 + NADPH + 7,12-Dimethylbenz[a]anthracene => H2O + NADP + 1a,11b-Dihydro-4,9-dimethylbenz[a]anthra[3,4-b]oxirene in the cytosol. R09416 (EC 1.14.14.1, 1.14.14.2), encoded by sp_O08336_O08336 or sp_O08394_O08394.
- H+ + O2 + NADPH + trans-3,4-Dihydro-3,4-dihydroxy-7,12-dimethylbenz[a]anthracene => H2O + NADP + (1aalpha,2beta,3alpha,11calpha)-1a,2,3,11c-Tetrahydro-6,11-dimethylbenzo[6,7]phenanthro[3,4-b]oxirene-2,3-diol in the cytosol. R09418 (EC 1.14.14.1, 1.14.14.2), encoded by sp_O08336_O08336 or sp_O08394_O08394.
- H+ + O2 + NADPH + NNK (carcinogen) => H2O + NADP + 4-[(Hydroxymethyl)nitrosoamino]-1-(3-pyridinyl)-1-butanone in the cytosol. R09421 (EC 1.14.14.1, 1.14.14.2), encoded by sp_O08336_O08336 or sp_O08394_O08394.
- H+ + O2 + NADPH + 7,12-Dimethylbenz[a]anthracene => H2O + NADP + 12-Methylbenz[a]anthracene-7-methanol in the cytosol. R09441 (EC 1.14.14.1, 1.14.14.2), encoded by sp_O08336_O08336 or sp_O08394_O08394.
- H+ + O2 + NADPH + 7,12-Dimethylbenz[a]anthracene => H2O + NADP + 7,12-Dimethylbenz[a]anthracene 5,6-oxide in the cytosol. R09442 (EC 1.14.14.1, 1.14.14.2), encoded by sp_O08336_O08336 or sp_O08394_O08394.

Genes: sp_O08336_O08336, sp_O08394_O08394